Sesquiterpenoid and triterpenoid biosynthesis - Granulibacter bethesdensis CGDNIH4
KEGG pathway gbs00909
Organism: Granulibacter bethesdensis CGDNIH4 (Prokaryotes > Bacteria > Alphaproteobacteria > Granulibacter)
Projected from a reference pathway through KEGG orthologs, so not all of it need apply to this organism.
Class: Metabolism > Metabolism of terpenoids and polyketides

Sesquiterpenoids (C15 terpenoids) are a group of terpenoids consisting of three isoprene units. They are derive from farnesyl diphosphate (FPP) and can be cyclized to produce various skeletal structures. Sesquiterpenoid biosynthesis begins with the loss of diphosphate from FPP under the action of sesquiterpene synthesis enzymes, generating an allylic cation that is highly susceptible to intramolecular attacks. Cyclization of the farnesyl cation may take place onto either of the remaining double bonds with the result that 6-, 10-, or 11-membered rings may be formed. Many sesquiterpenoids have been isolated from plants, fungi, marine organisms, and Streptomyces species. This map shows a few examples of acyclic and cyclic sesquiterpenoids.

Reactions
- Squalene <=> Diploptene (R07322, EC 5.4.99.17). Catalysed by squalene-hopene/tetraprenyl-beta-curcumene cyclase: GbCGDNIH4_2107.
- Squalene => Diplopterol. Squalene + H2O <=> Diplopterol (R07323, EC 4.2.1.129). Catalysed by squalene-hopene/tetraprenyl-beta-curcumene cyclase: GbCGDNIH4_2107.
